Cardiolipin Biosynthesis CL(i-13:0/19:0/21:0/24:0) (SMP0328087)

Organism: Mus musculus
Category: Metabolite Pathway / Metabolic

Description
Cardiolipin (CL) is an important component of the inner mitochondrial membrane where it constitutes about 20% of the total lipid composition. It is essential for the optimal function of numerous enzymes that are involved in mitochondrial energy metabolism (Wikipedia). Cardiolipin biosynthesis occurs mainly in the mitochondria, but there also exists an alternative synthesis route for CDP-diacylglycerol that takes place in the endoplasmic reticulum. This second route may supplement this pathway. All membrane-localized enzymes are coloured dark green in the image. First, dihydroxyacetone phosphate (or glycerone phosphate) from glycolysis is used by the cytosolic enzyme glycerol-3-phosphate dehydrogenase [NAD(+)] to synthesize sn-glycerol 3-phosphate. Second, the mitochondrial outer membrane enzyme glycerol-3-phosphate acyltransferase esterifies an acyl-group to the sn-1 position of sn-glycerol 3-phosphate to form 1-acyl-sn-glycerol 3-phosphate (lysophosphatidic acid or LPA). Third, the enzyme 1-acyl-sn-glycerol-3-phosphate acyltransferase converts LPA into phosphatidic acid (PA or 1,2-diacyl-sn-glycerol 3-phosphate) by esterifying an acyl-group to the sn-2 position of the glycerol backbone. PA is then transferred to the inner mitochondrial membrane to continue cardiolipin synthesis. Fourth, magnesium-dependent phosphatidate cytidylyltransferase catalyzes the conversion of PA into CDP-diacylglycerol. Fifth, CDP-diacylglycerol--glycerol-3-phosphate 3-phosphatidyltransferase synthesizes phosphatidylglycerophosphate (PGP). Sixth, phosphatidylglycerophosphatase and protein-tyrosine phosphatase dephosphorylates PGP to form phosphatidylglycerol (PG). Last, cardiolipin synthase catalyzes the synthesis of cardiolipin by transferring a phosphatidyl group from a second CDP-diacylglycerol to PG. It requires a divalent metal cation cofactor.

References
PMID 3027100, PMID 3755721, PMID 3015943, PMID 1721057, PMID 16682971, PMID 16141072